One subsystem of AA7 (Toepfer-Lab/C7-maize-syncom), a genome-scale metabolic model of an organism or community that the file does not name: 11 reactions and 5 genes.
The model file names no subsystems; reactions are grouped by the subsystem or pathway that their identifiers have in BiGG, VMH, KEGG or MetaCyc, so a group may be only a fragment of its pathway.

reaction | equation | compartment | EC | gene rule | PMID
Aminopeptidase | Gly asn L + H2O ⇌ L-Asparagine + Glycine | cytosol | - | WP_079230146.1 | -
Aminopeptidase | Gly asp L + H2O ⇌ L-Aspartate + Glycine | cytosol | - | WP_079230146.1 | -
Aminopeptidase | Ala L asp L + H2O ⇌ L-Alanine + L-Aspartate | cytosol | - | WP_079230146.1 | -
Aminopeptidase | H+ + H2O + Met L ala L C8H16N2O3S ⇌ L-Alanine + L-Methionine | cytosol | - | WP_079230146.1 | -
Aminopeptidase | Ala L glu L + H2O ⇌ L-Alanine + L-Glutamate | cytosol | - | WP_079230146.1 | -
Aminopeptidase | Gly glu L + H2O ⇌ L-Glutamate + Glycine | cytosol | - | WP_079230146.1 | -
Aminopeptidase | H2O + Gly pro L C7H12N2O3 → Glycine + H+ + L-Proline | cytosol | - | WP_079230146.1 | -
Carboxyspermidine dehydrogenase | L-Aspartate 4-semialdehyde + H+ + Nicotinamide adenine dinucleotide phosphate - reduced + Putrescine → Carboxyspermidine + H2O + Nicotinamide adenine dinucleotide phosphate | cytosol | 1.5.1.43 | WP_054887353.1 | -
Carboxynorspermidine decarboxylase | Carboxyspermidine + H+ → CO2 + Spermidine | cytosol | 4.1.1.96 | WP_079227820.1 | -
PUTA3 | L-Glutamate 5-semialdehyde + H2O + Nicotinamide adenine dinucleotide → L-Glutamate + 2 H+ + Nicotinamide adenine dinucleotide - reduced | cytosol | 1.2.1.88, 1.5.1.12 | WP_079229956.1 | -
Phosphoserine:homoserine phosphotransferase | L-Homoserine + O-Phospho-L-serine → O-Phospho-L-homoserine + L-Serine | cytosol | - | WP_079230440.1 | -

Genes: WP_079230146.1, WP_079227820.1, WP_054887353.1, WP_079229956.1, WP_079230440.1

Subsystem: Amino Acid Metabolism